A KEGG organism pathway
Organism: Methylomonas koyamae (Prokaryotes > Bacteria > other Gammaproteobacteria > Methylomonas) (part 6 of 7)
The steps and any description are KEGG's general ones. This genome's genes are matched to them by orthology.

Further reactions:
  Undecaprenyl-diphospho-N-acetylmuramoyl-L-alanyl-D-glutamyl-meso-2,6-diaminopimeloyl-D-alanyl-D-alanine <=> Undecaprenyl-diphospho-N-acetylmuramoyl-(N-acetylglucosamine)-L-alanyl-D-glutamyl-meso-2,6-diaminopimeloyl-D-alanyl-D-alanine. Undecaprenyl-diphospho-N-acetylmuramoyl-L-alanyl-D-glutamyl-meso-2,6-diaminopimeloyl-D-alanyl-D-alanine + UDP-N-acetyl-alpha-D-glucosamine <=> Undecaprenyl-diphospho-N-acetylmuramoyl-(N-acetylglucosamine)-L-alanyl-D-glutamyl-meso-2,6-diaminopimeloyl-D-alanyl-D-alanine + UDP (R05032, EC 2.4.1.227). Catalysed by UDP-N-acetylglucosamine--N-acetylmuramyl-(pentapeptide) pyrophosphoryl-undecaprenol N-acetylglucosamine transferase: MKLM6_4029.
  UDP-glucose <=> D-Glucose 1-phosphate. UDP-glucose + H2O <=> UMP + D-Glucose 1-phosphate (R00287, EC 3.6.1.9). Catalysed by nucleoside triphosphate diphosphatase: MKLM6_3802.
  Cellobiose <=> D-Glucose. Cellobiose + H2O <=> 2 D-Glucose (R00306, EC 3.2.1.21). Catalysed by beta-glucosidase: MKLM6_2249.
  Cellodextrin <=> Cellobiose. Cellodextrin + (n-2) H2O <=> (n-2) D-Glucose + Cellobiose (R02887, EC 3.2.1.21). Catalysed by beta-glucosidase: MKLM6_2249.
  beta-D-Glucoside <=> D-Glucose. beta-D-Glucoside + H2O <=> D-Glucose + ROH (R03527, EC 3.2.1.21). Catalysed by beta-glucosidase: MKLM6_2249.
  O-Succinyl-L-homoserine <=> L-Homocysteine. O-Succinyl-L-homoserine + Hydrogen sulfide <=> L-Homocysteine + Succinate (R01288, EC 2.5.1.-). Catalysed by O-succinylhomoserine sulfhydrylase: MKLM6_2488.
  3-Indoleacetonitrile <=> Indole-3-acetate. 3-Indoleacetonitrile + 2 H2O <=> Indole-3-acetate + Ammonia (R03093, EC 3.5.5.1). Catalysed by nitrilase: MKLM6_1281.
  3-Hydroxyanthranilate <=> Cinnavalininate. 2 3-Hydroxyanthranilate + 4 Oxygen <=> Cinnavalininate + 2 Superoxide + 2 Hydrogen peroxide + 2 H+ (R02670, EC 1.11.1.21). Catalysed by catalase-peroxidase: MKLM6_2586.
  Nicotinate D-ribonucleotide <=> Nicotinate. Nicotinate D-ribonucleotide + Diphosphate + ADP + Orthophosphate <=> Nicotinate + 5-Phospho-alpha-D-ribose 1-diphosphate + ATP + H2O + H+ (R01724, EC 6.3.4.21). Catalysed by nicotinate phosphoribosyltransferase: MKLM6_4256.
  Nicotinate D-ribonucleotide <=> Deamino-NAD+. Deamino-NAD+ + H2O <=> AMP + Nicotinate D-ribonucleotide (R03004, EC 3.6.1.9). Catalysed by nucleoside triphosphate diphosphatase: MKLM6_3802.
  Nicotinate D-ribonucleotide <=> Nicotinate D-ribonucleoside. Nicotinate D-ribonucleotide + H2O <=> Nicotinate D-ribonucleoside + Orthophosphate (R03346, EC 3.1.3.5). Catalysed by 5'-nucleotidase: MKLM6_3445, MKLM6_3468; 5'/3'-nucleotidase: MKLM6_3569.
  NAD+ <=> NADP+. ATP + NAD+ <=> ADP + NADP+ (R00104, EC 2.7.1.23). Catalysed by NAD+ kinase: MKLM6_3151.
  NAD+ <=> NADP+. NADPH + NAD+ + H+ <=> NADP+ + NADH + H+ (R13176, EC 7.1.1.1). Catalysed by proton-translocating NAD(P)+ transhydrogenase subunit alpha: MKLM6_2463; proton-translocating NAD(P)+ transhydrogenase subunit beta: MKLM6_2464.
  dGDP <=> dGTP. dGTP + Pyruvate <=> dGDP + Phosphoenolpyruvate (R01858, EC 2.7.1.40). Catalysed by pyruvate kinase: MKLM6_1362.
  dGDP <=> dGMP. ATP + dGMP <=> ADP + dGDP (R02090, EC 2.7.4.8). Catalysed by guanylate kinase: MKLM6_4319.
  dCDP <=> dCMP. ATP + dCMP <=> ADP + dCDP (R01665, EC 2.7.4.25). Catalysed by CMP/dCMP kinase: MKLM6_2134.
  Links Enzyme N6-(lipoyl)lysine + 4-Methyl-2-oxopentanoate and [Dihydrolipoyllysine-residue (2-methylpropanoyl)transferase] S-(3-methylbutanoyl)dihydrolipoyllysine. 4-Methyl-2-oxopentanoate + Enzyme N6-(lipoyl)lysine <=> [Dihydrolipoyllysine-residue (2-methylpropanoyl)transferase] S-(3-methylbutanoyl)dihydrolipoyllysine + CO2 (R01702, EC 1.2.4.4). Catalysed by 2-oxoisovalerate dehydrogenase E1 component: MKLM6_3832.
  L-Alanine <=> Pyruvate. L-Alanine + NAD+ + H2O <=> Pyruvate + Ammonia + NADH + H+ (R00396, EC 1.4.1.1). Catalysed by alanine dehydrogenase: MKLM6_1853.
  L-Alanine <=> D-Alanine (R00401, EC 5.1.1.1). Catalysed by alanine racemase: MKLM6_3768.
  Formylmethanofuran <=> Formate. Formylmethanofuran + H2O <=> Formate + Methanofuran (R08060, EC 1.2.7.12). Catalysed by formylmethanofuran dehydrogenase subunit A: MKLM6_0658; formylmethanofuran dehydrogenase subunit B: MKLM6_0659; formylmethanofuran dehydrogenase subunit C: MKLM6_0652.
  Formate <=> CO2. Formate + NAD+ <=> H+ + CO2 + NADH (R00519, EC 1.17.1.9). Catalysed by formate dehydrogenase: MKLM6_1648; formate dehydrogenase major subunit: MKLM6_3306, MKLM6_3480; formate dehydrogenase iron-sulfur subunit: MKLM6_3479; formate dehydrogenase subunit delta: MKLM6_3307, MKLM6_3482; formate dehydrogenase subunit gamma: MKLM6_3478.
  5,10-Methenyltetrahydromethanopterin <=> 5,10-Methylenetetrahydromethanopterin. 5,10-Methylenetetrahydromethanopterin + NADP+ <=> 5,10-Methenyltetrahydromethanopterin + NADPH (R08059, EC 1.5.1.-). Catalysed by methylenetetrahydrofolate/methylenetetrahydromethanopterin dehydrogenase (NADP+): MKLM6_1850; methylene-tetrahydromethanopterin dehydrogenase: MKLM6_3243, MKLM6_3244.
  D-Arginine <=> 5-Guanidino-2-oxopentanoate. D-Arginine + 2-Oxo acid <=> 5-Guanidino-2-oxopentanoate + D-Amino acid (R02924, EC 2.6.1.21). Catalysed by D-alanine transaminase: MKLM6_3068.
  Indole <=> L-Tryptophan. L-Serine + Indole <=> L-Tryptophan + H2O (R00674, EC 4.2.1.20). Catalysed by tryptophan synthase alpha chain: MKLM6_2494; tryptophan synthase beta chain: MKLM6_2495.
  D-Gluconic acid <=> D-Glucono-1,5-lactone. D-Glucono-1,5-lactone + H2O <=> D-Gluconic acid (R01519, EC 3.1.1.17). Catalysed by gluconolactonase: MKLM6_1608, MKLM6_1614.
  O-Phospho-L-serine <=> L-Cysteine. O-Phospho-L-serine + Hydrogen sulfide <=> L-Cysteine + Orthophosphate (R07274, EC 2.5.1.47). Catalysed by cysteine synthase: MKLM6_2077, MKLM6_2101.
  Tryptamine <=> Indole-3-acetaldehyde. Tryptamine + H2O + Oxygen <=> Indole-3-acetaldehyde + Ammonia + Hydrogen peroxide (R02173, EC 1.4.3.4). Catalysed by monoamine oxidase: MKLM6_3449.
  Thymine <=> Thymidine. Thymidine + Orthophosphate <=> Thymine + 2-Deoxy-D-ribose 1-phosphate (R01570, EC 2.4.2.2). Catalysed by purine/pyrimidine-nucleoside phosphorylase: MKLM6_2346.
  dTTP <=> dTMP. dTTP + H2O <=> dTMP + Diphosphate (R11323, EC 3.6.1.9, 3.6.1.-). Catalysed by nucleoside triphosphate diphosphatase: MKLM6_3802; nucleoside triphosphate pyrophosphatase: MKLM6_0451.
  Thymidine <=> dTMP. dTMP + H2O <=> Thymidine + Orthophosphate (R01569, EC 3.1.3.5). Catalysed by 5'-nucleotidase: MKLM6_3445, MKLM6_3468; 5'/3'-nucleotidase: MKLM6_3569.
  7,8-Diaminononanoate <=> 8-Amino-7-(carboxyamino)nonanoate. 7,8-Diaminononanoate + CO2 <=> 8-Amino-7-(carboxyamino)nonanoate (R12933, EC 6.3.3.3). Catalysed by dethiobiotin synthetase: MKLM6_1707.
  Biotin <=> Biotinyl-5'-AMP. ATP + Biotin <=> Diphosphate + Biotinyl-5'-AMP (R01074, EC 6.3.4.15). Catalysed by BirA family transcriptional regulator, biotin operon repressor / biotin---[acetyl-CoA-carboxylase] ligase: MKLM6_1734.
  Biotinyl-5'-AMP <=> Holo-[carboxylase]. Biotinyl-5'-AMP + Apo-[carboxylase] <=> AMP + Holo-[carboxylase] (R05145, EC 6.3.4.15). Catalysed by BirA family transcriptional regulator, biotin operon repressor / biotin---[acetyl-CoA-carboxylase] ligase: MKLM6_1734.
  Urea <=> Urea-1-carboxylate. ATP + Urea + HCO3- <=> ADP + Orthophosphate + Urea-1-carboxylate (R00774, EC 6.3.4.6). Catalysed by urea/guanidine carboxylase: MKLM6_3488.
  Urea-1-carboxylate <=> CO2. Urea-1-carboxylate + H2O <=> 2 CO2 + 2 Ammonia (R00005, EC 3.5.1.54). Catalysed by allophanate hydrolase: MKLM6_3487.
  Urea <=> HCO3-. Urea + 2 H2O <=> HCO3- + 2 Ammonia (R13420, EC 3.5.1.5). Catalysed by urease subunit alpha: MKLM6_1320; urease subunit beta: MKLM6_1321; urease subunit gamma: MKLM6_1323.
  HCO3- <=> CO2. HCO3- + H+ <=> CO2 + H2O (R10092, EC 4.2.1.1). Catalysed by carbonic anhydrase: MKLM6_0465, MKLM6_1084, MKLM6_2179.
  Maltose <=> D-Glucose. Amylose + n D-Glucose <=> n Maltose (R05196, EC 2.4.1.25). Catalysed by 4-alpha-glucanotransferase: MKLM6_0792.
  S-Adenosyl-L-homocysteine <=> S-Inosyl-L-homocysteine. S-Adenosyl-L-homocysteine + H2O <=> S-Inosyl-L-homocysteine + Ammonia (R00193, EC 3.5.4.28). Catalysed by 5-methylthioadenosine/S-adenosylhomocysteine deaminase: MKLM6_2748.
  7,8-Dihydrobiopterin <=> Biopterin. 7,8-Dihydrobiopterin + NADP+ <=> Biopterin + NADPH + H+ (R12644, EC 1.5.1.33). Catalysed by pteridine reductase: MKLM6_0597.
  Tetrahydrobiopterin <=> Biopterin. Tetrahydrobiopterin + 2 NADP+ <=> Biopterin + 2 NADPH + 2 H+ (R01812, EC 1.5.1.33). Catalysed by pteridine reductase: MKLM6_0597.
  4a-Hydroxytetrahydrobiopterin <=> Dihydrobiopterin. 4a-Hydroxytetrahydrobiopterin <=> Dihydrobiopterin + H2O (R04734, EC 4.2.1.96). Catalysed by 4a-hydroxytetrahydrobiopterin dehydratase: MKLM6_0660.
  Tetrahydrobiopterin <=> 7,8-Dihydrobiopterin. Tetrahydrobiopterin + NADP+ <=> 7,8-Dihydrobiopterin + NADPH + H+ (R11765, EC 1.5.1.3, 1.5.1.33). Catalysed by dihydrofolate reductase: MKLM6_4240; pteridine reductase: MKLM6_0597.
  Naringenin <=> Naringenin 7-O-beta-D-glucoside. Naringenin 7-O-beta-D-glucoside + H2O <=> Naringenin + beta-D-Glucose (R13081, EC 3.2.1.21). Catalysed by beta-glucosidase: MKLM6_2249.
  Tyramine <=> 4-Hydroxyphenylacetaldehyde. Tyramine + H2O + Oxygen <=> 4-Hydroxyphenylacetaldehyde + Ammonia + Hydrogen peroxide (R02382, EC 1.4.3.4). Catalysed by monoamine oxidase: MKLM6_3449.
  (S)-4-Hydroxymandelonitrile <=> Dhurrin. Dhurrin + H2O <=> (S)-4-Hydroxymandelonitrile + beta-D-Glucose (R10035, EC 3.2.1.21). Catalysed by beta-glucosidase: MKLM6_2249.
  N-Acylsphingosine <=> Glucosylceramide. Glucosylceramide + H2O <=> D-Glucose + N-Acylsphingosine (R01498, EC 3.2.1.45). Catalysed by glucosylceramidase: MKLM6_2442.
  Reduced FMN <=> Dimethylbenzimidazole. Reduced FMN + Oxygen <=> Dimethylbenzimidazole + D-Erythrose 4-phosphate + H2O (R09083, EC 1.13.11.79). Catalysed by 5,6-dimethylbenzimidazole synthase: MKLM6_0391.
  Reduced FMN <=> Prenylated FMNH2. Dimethylallyl phosphate + Reduced FMN <=> Prenylated FMNH2 + Orthophosphate (R11225, EC 2.5.1.129). Catalysed by flavin prenyltransferase: MKLM6_0589.
  5,6,7,8-Tetrahydromethanopterin + Formaldehyde <=> 5,10-Methylenetetrahydromethanopterin. 5,6,7,8-Tetrahydromethanopterin + Formaldehyde <=> 5,10-Methylenetetrahydromethanopterin + H2O (R08058, EC 4.2.1.147). Catalysed by 5,6,7,8-tetrahydromethanopterin hydro-lyase: MKLM6_1265, MKLM6_1781, MKLM6_3742.
  Molybdoenzyme molybdenum cofactor <=> Guanylyl molybdenum cofactor. Molybdoenzyme molybdenum cofactor + GTP <=> Guanylyl molybdenum cofactor + Diphosphate (R11581, EC 2.7.7.77). Catalysed by molybdenum cofactor guanylyltransferase: MKLM6_1005.
  Molybdoenzyme molybdenum cofactor <=> Cytidylyl molybdenum cofactor. Molybdoenzyme molybdenum cofactor + CTP <=> Cytidylyl molybdenum cofactor + Diphosphate (R11582, EC 2.7.7.76). Catalysed by molybdenum cofactor cytidylyltransferase: MKLM6_4076.
  Dopamine <=> 3,4-Dihydroxyphenylacetaldehyde. Dopamine + H2O + Oxygen <=> 3,4-Dihydroxyphenylacetaldehyde + Ammonia + Hydrogen peroxide (R04300, EC 1.4.3.4). Catalysed by monoamine oxidase: MKLM6_3449.
  3-Methoxytyramine <=> 3-Methoxy-4-hydroxyphenylacetaldehyde. 3-Methoxytyramine + H2O + Oxygen <=> 3-Methoxy-4-hydroxyphenylacetaldehyde + Hydrogen peroxide + Ammonia (R04890, EC 1.4.3.4). Catalysed by monoamine oxidase: MKLM6_3449.
  5-Oxoproline <=> L-Glutamate. ATP + 5-Oxoproline + 2 H2O <=> ADP + Orthophosphate + L-Glutamate (R00251, EC 3.5.2.9). Catalysed by 5-oxoprolinase (ATP-hydrolysing): MKLM6_0315.
  Propanoate <=> Propanoyl-CoA. ATP + Propanoate + CoA <=> AMP + Diphosphate + Propanoyl-CoA (R00925, EC 6.2.1.1). Catalysed by acetyl-CoA synthetase: MKLM6_2189.
  Propanoate <=> Propanoyl phosphate. ATP + Propanoate <=> ADP + Propanoyl phosphate (R01353, EC 2.7.2.1). Catalysed by acetate kinase: MKLM6_1132.
  myo-Inositol 4-phosphate <=> myo-Inositol. myo-Inositol 4-phosphate + H2O <=> myo-Inositol + Orthophosphate (R01186, EC 3.1.3.25). Catalysed by myo-inositol-1(or 4)-monophosphatase: MKLM6_0311, MKLM6_2949, MKLM6_3242.
  Glycerone <=> Glycerone phosphate. Phosphoenolpyruvate + Glycerone <=> Pyruvate + Glycerone phosphate (R01012, EC 2.7.1.121). Catalysed by phosphoenolpyruvate---glycerone phosphotransferase subunit DhaK: MKLM6_2677; phosphoenolpyruvate---glycerone phosphotransferase subunit DhaL: MKLM6_2678.
  N-Carbamoylputrescine <=> Putrescine. N-Carbamoylputrescine + H2O <=> Putrescine + CO2 + Ammonia (R01152, EC 3.5.1.53). Catalysed by N-carbamoylputrescine amidase: MKLM6_3845.
  Carboxyspermidine <=> Spermidine. Carboxyspermidine <=> Spermidine + CO2 (R09081, EC 4.1.1.96). Catalysed by carboxynorspermidine decarboxylase: MKLM6_2729.
  L-Noradrenaline <=> 3,4-Dihydroxymandelaldehyde. L-Noradrenaline + H2O + Oxygen <=> 3,4-Dihydroxymandelaldehyde + Ammonia + Hydrogen peroxide (R02532, EC 1.4.3.4). Catalysed by monoamine oxidase: MKLM6_3449.
  3,4-Dihydroxymandelaldehyde <=> L-Adrenaline. L-Adrenaline + H2O + Oxygen <=> 3,4-Dihydroxymandelaldehyde + Methylamine + Hydrogen peroxide (R02919, EC 1.4.3.4). Catalysed by monoamine oxidase: MKLM6_3449.
  L-Metanephrine <=> 3-Methoxy-4-hydroxyphenylglycolaldehyde. L-Metanephrine + H2O + Oxygen <=> 3-Methoxy-4-hydroxyphenylglycolaldehyde + Hydrogen peroxide + Methylamine (R04894, EC 1.4.3.4). Catalysed by monoamine oxidase: MKLM6_3449.
  3,4-Dihydroxymandelaldehyde <=> 3,4-Dihydroxyphenylethyleneglycol. 3,4-Dihydroxyphenylethyleneglycol + NAD+ <=> 3,4-Dihydroxymandelaldehyde + NADH + H+ (R04880, EC 1.1.1.1). Catalysed by alcohol dehydrogenase, propanol-preferring: MKLM6_0241.
  L-Normetanephrine <=> 3-Methoxy-4-hydroxyphenylglycolaldehyde. L-Normetanephrine + H2O + Oxygen <=> 3-Methoxy-4-hydroxyphenylglycolaldehyde + Ammonia + Hydrogen peroxide (R04893, EC 1.4.3.4). Catalysed by monoamine oxidase: MKLM6_3449.
  Creatinine <=> N-Methylhydantoin. Creatinine + H2O <=> N-Methylhydantoin + Ammonia (R02922, EC 3.5.4.21). Catalysed by cytosine/creatinine deaminase: MKLM6_0135.
  L-Glutamate 5-semialdehyde <=> L-Glutamate. L-Glutamate 5-semialdehyde + NAD+ + H2O <=> L-Glutamate + NADH + H+ (R00245, EC 1.2.1.88). Catalysed by RHH-type transcriptional regulator, proline utilization regulon repressor / proline dehydrogenase / delta 1-pyrroline-5-carboxylate dehydrogenase: MKLM6_1766.
  sn-Glycerol 3-phosphate <=> Glycerone phosphate. sn-Glycerol 3-phosphate + NAD+ <=> Glycerone phosphate + NADH + H+ (R00842, EC 1.1.1.94). Catalysed by glycerol-3-phosphate dehydrogenase (NAD(P)+): MKLM6_4019.
  sn-Glycerol 3-phosphate <=> Glycerone phosphate. sn-Glycerol 3-phosphate + NADP+ <=> Glycerone phosphate + NADPH + H+ (R00844, EC 1.1.1.94). Catalysed by glycerol-3-phosphate dehydrogenase (NAD(P)+): MKLM6_4019.
  sn-Glycerol 3-phosphate <=> 1-Acyl-sn-glycerol 3-phosphate. Acyl phosphate + sn-Glycerol 3-phosphate <=> 1-Acyl-sn-glycerol 3-phosphate + Orthophosphate (R12241, EC 2.3.1.275). Catalysed by acyl phosphate:glycerol-3-phosphate acyltransferase: MKLM6_0600.
  1,2-Diacyl-sn-glycerol <=> Phosphatidate. ATP + 1,2-Diacyl-sn-glycerol <=> ADP + Phosphatidate (R02240, EC 2.7.1.107). Catalysed by diacylglycerol kinase (ATP): MKLM6_3804.
  3-(Methylthio)propanoate <=> 1,2-Dihydroxy-5-(methylthio)pent-1-en-3-one. 1,2-Dihydroxy-5-(methylthio)pent-1-en-3-one + Oxygen <=> 3-(Methylthio)propanoate + Formate + CO (R07363, EC 1.13.11.53). Catalysed by 1,2-dihydroxy-3-keto-5-methylthiopentene dioxygenase: MKLM6_4147.
  Ethanolamine <=> Acetaldehyde. Ethanolamine <=> Acetaldehyde + Ammonia (R00749, EC 4.3.1.7). Catalysed by ethanolamine ammonia-lyase large subunit: MKLM6_2801; ethanolamine ammonia-lyase small subunit: MKLM6_2800.
  CDP-diacylglycerol <=> Phosphatidylglycerophosphate. CDP-diacylglycerol + sn-Glycerol 3-phosphate <=> CMP + Phosphatidylglycerophosphate (R01801, EC 2.7.8.5). Catalysed by CDP-diacylglycerol---glycerol-3-phosphate 3-phosphatidyltransferase: MKLM6_1588, MKLM6_2666.
  Phosphatidylglycerophosphate <=> Phosphatidylglycerol. Phosphatidylglycerophosphate + H2O <=> Phosphatidylglycerol + Orthophosphate (R02029, EC 3.1.3.27). Catalysed by phosphatidylglycerophosphatase A: MKLM6_2475.
  D-Glucose 6-phosphate <=> D-Glucose. ATP + D-Glucose <=> ADP + D-Glucose 6-phosphate (R00299, EC 2.7.1.2). Catalysed by glucokinase: MKLM6_3713.
  D-Glucose 6-phosphate <=> D-Fructose 6-phosphate (R00771, EC 5.3.1.9). Catalysed by glucose-6-phosphate isomerase: MKLM6_3868.
  D-Ornithine <=> 5-Amino-2-oxopentanoic acid. D-Ornithine + 2-Oxo acid <=> 5-Amino-2-oxopentanoic acid + D-Amino acid (R02459, EC 2.6.1.21). Catalysed by D-alanine transaminase: MKLM6_3068.
  Cys-Gly <=> Glycine + L-Cysteine. Cys-Gly + H2O <=> L-Cysteine + Glycine (R00899, EC 3.4.11.1, 3.4.11.2). Catalysed by leucyl aminopeptidase: MKLM6_4143; aminopeptidase N: MKLM6_0323.
  Glutathione <=> R-S-Glutathione. RX + Glutathione <=> Halide + R-S-Glutathione (R03522, EC 2.5.1.18). Catalysed by glutathione S-transferase: MKLM6_1066, MKLM6_2781, MKLM6_3581, MKLM6_3974.
  R-S-Cysteinylglycine <=> S-Substituted L-cysteine. R-S-Cysteinylglycine + H2O <=> S-Substituted L-cysteine + Glycine (R04951, EC 3.4.11.1, 3.4.11.2). Catalysed by leucyl aminopeptidase: MKLM6_4143; aminopeptidase N: MKLM6_0323.
  Glutathione disulfide <=> Glutathione. Hydrogen peroxide + 2 Glutathione <=> Glutathione disulfide + 2 H2O (R00274, EC 1.11.1.9). Catalysed by glutathione peroxidase: MKLM6_0080, MKLM6_2935.
  Peptide <=> L-Proline. Peptide + H2O <=> L-Proline + Peptide (R00135, EC 3.4.11.5). Catalysed by proline iminopeptidase: MKLM6_0588.
  4-Hydroxy-2-oxoglutarate <=> Glyoxylate. 4-Hydroxy-2-oxoglutarate <=> Pyruvate + Glyoxylate (R00470, EC 4.1.3.42). Catalysed by 2-dehydro-3-deoxyphosphogluconate aldolase / (4S)-4-hydroxy-2-oxoglutarate aldolase: MKLM6_2898.
  Nitrile <=> Ammonia. Nitrile + 2 H2O <=> Carboxylate + Ammonia (R00540, EC 3.5.5.1). Catalysed by nitrilase: MKLM6_1281.
  L-Asparagine <=> L-Aspartate. ATP + L-Aspartate + L-Glutamine + H2O <=> AMP + Diphosphate + L-Asparagine + L-Glutamate (R00578, EC 6.3.5.4). Catalysed by asparagine synthase (glutamine-hydrolysing): MKLM6_2214, MKLM6_3029, MKLM6_3036, MKLM6_3107.
  ITP <=> IMP. ITP + H2O <=> IMP + Diphosphate (R00720, EC 3.6.1.66). Catalysed by XTP/dITP diphosphohydrolase: MKLM6_0468; nucleoside triphosphate diphosphatase: MKLM6_3802.
  ITP <=> IDP. ATP + IDP <=> ADP + ITP (R00722, EC 2.7.4.6). Catalysed by nucleoside-diphosphate kinase: MKLM6_1394.
  Ethanol <=> Acetaldehyde. Ethanol + NADP+ <=> Acetaldehyde + NADPH + H+ (R00746, EC 1.1.1.2). Catalysed by alcohol dehydrogenase (NADP+): MKLM6_0160.
  Ethanol <=> Acetaldehyde. Ethanol + NAD+ <=> Acetaldehyde + NADH + H+ (R00754, EC 1.1.1.1). Catalysed by alcohol dehydrogenase, propanol-preferring: MKLM6_0241.
  ADP-ribose <=> D-Ribose 5-phosphate. ADP-ribose + H2O <=> AMP + D-Ribose 5-phosphate (R01054, EC 3.6.1.13, 3.6.1.-). Catalysed by ADP-ribose diphosphatase: MKLM6_0995; ADP compounds hydrolase: MKLM6_0436.
  5-Methylcytosine <=> Thymine. 5-Methylcytosine + H2O <=> Thymine + Ammonia (R01411, EC 3.5.4.1). Catalysed by cytosine/creatinine deaminase: MKLM6_0135.
  1,4-beta-D-Xylan <=> D-Xylose. D-Xylose + 1,4-beta-D-Xylan <=> 1,4-beta-D-Xylan + H2O (R01433, EC 3.2.1.37). Catalysed by xylan 1,4-beta-xylosidase: MKLM6_0211.
  Cob(I)alamin <=> Cobamide coenzyme. ATP + Cob(I)alamin <=> Triphosphate + Cobamide coenzyme (R01492, EC 2.5.1.17). Catalysed by cob(I)alamin adenosyltransferase: MKLM6_3280.
  Deoxycytidine <=> dCMP. dCMP + H2O <=> Deoxycytidine + Orthophosphate (R01664, EC 3.1.3.5). Catalysed by 5'-nucleotidase: MKLM6_3445, MKLM6_3468; 5'/3'-nucleotidase: MKLM6_3569.
  (R)-S-Lactoylglutathione <=> (R)-Lactate. (R)-S-Lactoylglutathione + H2O <=> Glutathione + (R)-Lactate (R01736, EC 3.1.2.6). Catalysed by hydroxyacylglutathione hydrolase: MKLM6_1244, MKLM6_2473.
  O-Acetyl-L-homoserine <=> L-Homoserine. Acetyl-CoA + L-Homoserine <=> CoA + O-Acetyl-L-homoserine (R01776, EC 2.3.1.31). Catalysed by homoserine O-succinyltransferase/O-acetyltransferase: MKLM6_3670.
  N-Methylhistamine <=> Methylimidazole acetaldehyde. N-Methylhistamine + H2O + Oxygen <=> Methylimidazole acetaldehyde + Ammonia + Hydrogen peroxide (R04674, EC 1.4.3.4). Catalysed by monoamine oxidase: MKLM6_3449.
  Nicotinamide-beta-riboside <=> Nicotinamide D-ribonucleotide. Nicotinamide D-ribonucleotide + H2O <=> Nicotinamide-beta-riboside + Orthophosphate (R02323, EC 3.1.3.5). Catalysed by 5'-nucleotidase: MKLM6_3445, MKLM6_3468; 5'/3'-nucleotidase: MKLM6_3569.
  Nicotinamide D-ribonucleotide <=> NAD+. NAD+ + H2O <=> AMP + Nicotinamide D-ribonucleotide (R00103, EC 3.6.1.9). Catalysed by nucleoside triphosphate diphosphatase: MKLM6_3802.
  Nicotinamide D-ribonucleotide <=> NAD+. ATP + Nicotinamide D-ribonucleotide <=> Diphosphate + NAD+ (R00137, EC 2.7.7.18). Catalysed by nicotinate-nucleotide adenylyltransferase: MKLM6_2939.
  Nicotinamide D-ribonucleotide <=> Nicotinate D-ribonucleotide. Nicotinamide D-ribonucleotide + H2O <=> Nicotinate D-ribonucleotide + Ammonia (R02322, EC 3.5.1.42). Catalysed by nicotinamide-nucleotide amidase: MKLM6_0621.
  Deoxyuridine <=> dUMP. dUMP + H2O <=> Deoxyuridine + Orthophosphate (R02102, EC 3.1.3.5). Catalysed by 5'-nucleotidase: MKLM6_3445, MKLM6_3468; 5'/3'-nucleotidase: MKLM6_3569.
  (R)-S-Lactoylglutathione <=> Methylglyoxal. (R)-S-Lactoylglutathione <=> Glutathione + Methylglyoxal (R02530, EC 4.4.1.5). Catalysed by lactoylglutathione lyase: MKLM6_4084.
  beta-D-Fructose 6-phosphate <=> alpha-D-Glucose 6-phosphate. alpha-D-Glucose 6-phosphate <=> beta-D-Fructose 6-phosphate (R02740, EC 5.3.1.9). Catalysed by glucose-6-phosphate isomerase: MKLM6_3868.
  3-Oxoacyl-[acyl-carrier protein] <=> (3R)-3-Hydroxyacyl-[acyl-carrier protein]. (3R)-3-Hydroxyacyl-[acyl-carrier protein] + NADP+ <=> 3-Oxoacyl-[acyl-carrier protein] + NADPH + H+ (R02767, EC 1.1.1.100). Catalysed by 3-oxoacyl-[acyl-carrier protein] reductase: MKLM6_1061, MKLM6_1342.
  (3R)-3-Hydroxyacyl-[acyl-carrier protein] <=> trans-2,3-Dehydroacyl-[acyl-carrier protein]. (3R)-3-Hydroxyacyl-[acyl-carrier protein] <=> trans-2,3-Dehydroacyl-[acyl-carrier protein] + H2O (R10208, EC 4.2.1.59). Catalysed by 3-hydroxyacyl-[acyl-carrier protein] dehydratase / trans-2-decenoyl-[acyl-carrier protein] isomerase: MKLM6_2643; 3-hydroxyacyl-[acyl-carrier-protein] dehydratase: MKLM6_3089.
  UDP-N-acetylmuramoyl-L-alanine <=> UDP-N-acetylmuramoyl-L-alanyl-D-glutamate. ATP + UDP-N-acetylmuramoyl-L-alanine + D-Glutamate <=> ADP + Orthophosphate + UDP-N-acetylmuramoyl-L-alanyl-D-glutamate (R02783, EC 6.3.2.9). Catalysed by UDP-N-acetylmuramoylalanine--D-glutamate ligase: MKLM6_4027.
  UDP-N-acetylmuramoyl-L-alanyl-gamma-D-glutamyl-L-lysine <=> UDPMurNAc(oyl-L-Ala-D-gamma-Glu-L-Lys-D-Ala-D-Ala). ATP + UDP-N-acetylmuramoyl-L-alanyl-gamma-D-glutamyl-L-lysine + D-Alanyl-D-alanine <=> ADP + Orthophosphate + UDPMurNAc(oyl-L-Ala-D-gamma-Glu-L-Lys-D-Ala-D-Ala) (R04573, EC 6.3.2.10). Catalysed by UDP-N-acetylmuramoyl-tripeptide--D-alanyl-D-alanine ligase: MKLM6_4025.
  UDPMurNAc(oyl-L-Ala-D-gamma-Glu-L-Lys-D-Ala-D-Ala) <=> MurAc(oyl-L-Ala-D-gamma-Glu-L-Lys-D-Ala-D-Ala)-diphospho-undecaprenol. UDPMurNAc(oyl-L-Ala-D-gamma-Glu-L-Lys-D-Ala-D-Ala) + di-trans,poly-cis-Undecaprenyl phosphate <=> UMP + MurAc(oyl-L-Ala-D-gamma-Glu-L-Lys-D-Ala-D-Ala)-diphospho-undecaprenol (R05629, EC 2.7.8.13). Catalysed by phospho-N-acetylmuramoyl-pentapeptide-transferase: MKLM6_4026.
  MurAc(oyl-L-Ala-D-gamma-Glu-L-Lys-D-Ala-D-Ala)-diphospho-undecaprenol <=> Undecaprenyl-diphospho-N-acetylmuramoyl-(N-acetylglucosamine)-L-alanyl-gamma-D-glutamyl-L-lysyl-D-alanyl-D-alanine. MurAc(oyl-L-Ala-D-gamma-Glu-L-Lys-D-Ala-D-Ala)-diphospho-undecaprenol + UDP-N-acetyl-alpha-D-glucosamine <=> Undecaprenyl-diphospho-N-acetylmuramoyl-(N-acetylglucosamine)-L-alanyl-gamma-D-glutamyl-L-lysyl-D-alanyl-D-alanine + UDP (R05662, EC 2.4.1.227). Catalysed by UDP-N-acetylglucosamine--N-acetylmuramyl-(pentapeptide) pyrophosphoryl-undecaprenol N-acetylglucosamine transferase: MKLM6_4029.
  XTP <=> Xanthosine 5'-phosphate. XTP + H2O <=> Xanthosine 5'-phosphate + Diphosphate (R02720, EC 3.6.1.66). Catalysed by XTP/dITP diphosphohydrolase: MKLM6_0468.
  5-Hydroxyindoleacetaldehyde <=> Serotonin. Serotonin + H2O + Oxygen <=> 5-Hydroxyindoleacetaldehyde + Ammonia + Hydrogen peroxide (R02908, EC 1.4.3.4). Catalysed by monoamine oxidase: MKLM6_3449.
  Pantetheine <=> Pantetheine 4'-phosphate. ATP + Pantetheine <=> ADP + Pantetheine 4'-phosphate (R02971, EC 2.7.1.33). Catalysed by type III pantothenate kinase: MKLM6_1735.
  UDP-N-acetylmuramoyl-L-alanine <=> UDP-N-acetylmuramate. ATP + UDP-N-acetylmuramate + L-Alanine <=> ADP + Orthophosphate + UDP-N-acetylmuramoyl-L-alanine (R03193, EC 6.3.2.8). Catalysed by UDP-N-acetylmuramate--alanine ligase: MKLM6_4030.
  3'-AMP <=> Adenosine. 3'-AMP + H2O <=> Adenosine + Orthophosphate (R01562, EC 3.1.3.6). Catalysed by 5'/3'-nucleotidase: MKLM6_3569.
  3'-UMP <=> Uridine. 3'-UMP + H2O <=> Uridine + Orthophosphate (R01877, EC 3.1.3.6). Catalysed by 5'/3'-nucleotidase: MKLM6_3569.
  Cyanate <=> Carbamate. Cyanate + H+ + HCO3- <=> CO2 + Carbamate (R03546, EC 4.2.1.104). Catalysed by cyanate lyase: MKLM6_1666.
  Carbamate <=> Carbamoyl phosphate. ATP + Carbamate <=> ADP + Carbamoyl phosphate (R01395, EC 6.3.5.5). Catalysed by carbamoyl-phosphate synthase large subunit: MKLM6_1019; carbamoyl-phosphate synthase small subunit: MKLM6_1018.
  L-Selenocysteine <=> L-Alanine + Hydrogen selenide. L-Selenocysteine + Reduced acceptor <=> Hydrogen selenide + L-Alanine + Acceptor (R03599, EC 4.4.1.16). Catalysed by cysteine desulfurase / selenocysteine lyase: MKLM6_2080, MKLM6_2550.
  Glutaminyl-tRNA <=> L-Glutamine. ATP + L-Glutamine + tRNA(Gln) <=> AMP + Diphosphate + Glutaminyl-tRNA (R03652, EC 6.1.1.18). Catalysed by glutaminyl-tRNA synthetase: MKLM6_2573.
  Aminoacetone <=> Methylglyoxal. Aminoacetone + H2O + Oxygen <=> Methylglyoxal + Ammonia + Hydrogen peroxide (R02529, EC 1.4.3.4). Catalysed by monoamine oxidase: MKLM6_3449.
  Phylloquinone <=> Phylloquinol. Phylloquinone + NADH + H+ <=> Phylloquinol + NAD+ (R03816, EC 1.6.5.2). Catalysed by NAD(P)H dehydrogenase (quinone): MKLM6_0097.
  3'-CMP <=> Cytidine. 3'-CMP + H2O <=> Cytidine + Orthophosphate (R02370, EC 3.1.3.6). Catalysed by 5'/3'-nucleotidase: MKLM6_3569.
  Phenylpropanoate <=> cis-3-(Carboxy-ethyl)-3,5-cyclo-hexadiene-1,2-diol. Phenylpropanoate + Oxygen + NADH + H+ <=> cis-3-(Carboxy-ethyl)-3,5-cyclo-hexadiene-1,2-diol + NAD+ (R06782, EC 1.14.12.19). Catalysed by 3-phenylpropionate/trans-cinnamate dioxygenase ferredoxin component: MKLM6_2547.
  5-Hydroxykynurenamine <=> 4,6-Dihydroxyquinoline. 5-Hydroxykynurenamine + H2O + Oxygen <=> 4,6-Dihydroxyquinoline + Ammonia + Hydrogen peroxide + H2O (R04908, EC 1.4.3.4). Catalysed by monoamine oxidase: MKLM6_3449.
  Selenohomocysteine <=> L-Selenomethionine. Selenohomocysteine + 5-Methyltetrahydropteroyltri-L-glutamate <=> L-Selenomethionine + Tetrahydropteroyltri-L-glutamate (R09365, EC 2.1.1.13, 2.1.1.14). Catalysed by 5-methyltetrahydrofolate--homocysteine methyltransferase: MKLM6_0346; 5-methyltetrahydropteroyltriglutamate--homocysteine methyltransferase: MKLM6_0265.
  L-Selenomethionine <=> Selenomethionyl-tRNA(Met). ATP + L-Selenomethionine + tRNA(Met) <=> AMP + Diphosphate + Selenomethionyl-tRNA(Met) (R04773, EC 6.1.1.10). Catalysed by methionyl-tRNA synthetase: MKLM6_4293.
  Guanosine 3'-phosphate <=> Guanosine. Guanosine 3'-phosphate + H2O <=> Guanosine + Orthophosphate (R02148, EC 3.1.3.6). Catalysed by 5'/3'-nucleotidase: MKLM6_3569.
  trans-3-Chloroallyl aldehyde <=> trans-3-Chloro-2-propene-1-ol. trans-3-Chloro-2-propene-1-ol + NAD+ <=> trans-3-Chloroallyl aldehyde + NADH + H+ (R05233, EC 1.1.1.1). Catalysed by alcohol dehydrogenase, propanol-preferring: MKLM6_0241.
  cis-3-Chloroallyl aldehyde <=> cis-3-Chloro-2-propene-1-ol. cis-3-Chloro-2-propene-1-ol + NAD+ <=> cis-3-Chloroallyl aldehyde + NADH + H+ (R05234, EC 1.1.1.1). Catalysed by alcohol dehydrogenase, propanol-preferring: MKLM6_0241.
  Chloroacetaldehyde <=> 2-Chloroethanol. 2-Chloroethanol + 2 Ferricytochrome cL <=> Chloroacetaldehyde + 2 Ferrocytochrome cL + 2 H+ (R09128, EC 1.1.2.7). Catalysed by methanol dehydrogenase (cytochrome c) subunit 1: MKLM6_3210; methanol dehydrogenase (cytochrome c) subunit 2: MKLM6_3207.
  L-Allothreonine <=> Glycine. L-Allothreonine <=> Glycine + Acetaldehyde (R06171, EC 4.1.2.48). Catalysed by threonine aldolase: MKLM6_0459.
  Ethanol <=> Acetaldehyde. Ethanol + 2 Ferricytochrome cL <=> Acetaldehyde + 2 Ferrocytochrome cL + 2 H+ (R09127, EC 1.1.2.7). Catalysed by methanol dehydrogenase (cytochrome c) subunit 1: MKLM6_3210; methanol dehydrogenase (cytochrome c) subunit 2: MKLM6_3207.
  Linamarin <=> Acetone cyanohydrin. Linamarin + H2O <=> Acetone cyanohydrin + beta-D-Glucose (R10040, EC 3.2.1.21). Catalysed by beta-glucosidase: MKLM6_2249.
  Maltose 6'-phosphate <=> Maltose. Maltose 6'-phosphate + H2O <=> Maltose + Orthophosphate (R10486, EC 3.1.3.90). Catalysed by maltose 6'-phosphate phosphatase: MKLM6_0805, MKLM6_2811.
  (S)-2-Aminobutanoate <=> 2-Oxobutanoate. (S)-2-Aminobutanoate + 2-Oxoglutarate <=> 2-Oxobutanoate + L-Glutamate (R10991, EC 2.6.1.42). Catalysed by branched-chain amino acid aminotransferase: MKLM6_3339.
  (S)-2-Aminobutanoate <=> gamma-L-Glutamyl-L-2-aminobutyrate. ATP + L-Glutamate + (S)-2-Aminobutanoate <=> ADP + Orthophosphate + gamma-L-Glutamyl-L-2-aminobutyrate (R10993, EC 6.3.2.2). Catalysed by glutamate---cysteine ligase: MKLM6_3078.
  gamma-L-Glutamyl-L-2-aminobutyrate <=> Ophthalmate. ATP + gamma-L-Glutamyl-L-2-aminobutyrate + Glycine <=> ADP + Orthophosphate + Ophthalmate (R10994, EC 6.3.2.3). Catalysed by glutathione synthase: MKLM6_0418.
  Acyl-[acyl-carrier protein] <=> Acyl phosphate. Acyl-[acyl-carrier protein] + Orthophosphate <=> Acyl phosphate + Acyl-carrier protein (R12240, EC 2.3.1.274). Catalysed by phosphate acyltransferase: MKLM6_1345.
  Daidzin <=> Daidzein. Daidzin + H2O <=> Daidzein + beta-D-Glucose (R13051, EC 3.2.1.21). Catalysed by beta-glucosidase: MKLM6_2249.
  Acyl-[acyl-carrier protein] + Malonyl-[acyl-carrier protein] <=> 3-Oxoacyl-[acyl-carrier protein] + CO2 + Acyl-carrier protein (R02768, EC 2.3.1.179, 2.3.1.41). Catalysed by 3-oxoacyl-[acyl-carrier-protein] synthase I: MKLM6_1059, MKLM6_2644; 3-oxoacyl-[acyl-carrier-protein] synthase II: MKLM6_1062, MKLM6_1235.

Other genes on the map:
  MKLM6_0175: Cytochrome b [K00412]
  MKLM6_3743: hypothetical protein [K00424; EC 7.1.1.7]
  MKLM6_0129: F0F1 ATP synthase subunit alpha [K02111; EC 7.1.2.2, 7.2.2.1]
  MKLM6_2384: F0F1 ATP synthase subunit alpha [K02111; EC 7.1.2.2, 7.2.2.1]
  MKLM6_0131: F0F1 ATP synthase subunit beta [K02112; EC 7.1.2.2, 7.2.2.1]
  MKLM6_2390: F0F1 ATP synthase subunit beta [K02112; EC 7.1.2.2, 7.2.2.1]
  MKLM6_0128: ATP synthase subunit delta [K02113]
  MKLM6_0132: F0F1 ATP synthase subunit epsilon [K02114]
  MKLM6_2389: F0F1 ATP synthase subunit epsilon [K02114]
  MKLM6_0130: F0F1 ATP synthase subunit gamma [K02115]
  MKLM6_2383: F0F1 ATP synthase subunit gamma [K02115]
  MKLM6_1712: cytochrome c oxidase assembly protein [K02258]
  MKLM6_1710: Cytochrome c oxidase subunit I [K02274; EC 7.1.1.9]
  MKLM6_1713: cytochrome c oxidase subunit III [K02276; EC 7.1.1.9]
  MKLM6_3341: lipopolysaccharide heptosyltransferase [K02841; EC 2.4.99.23]
  MKLM6_3340: ADP-heptose--LPS heptosyltransferase [K02843; EC 2.4.99.24]
  MKLM6_0570: glycosyl transferase [K02849; EC 2.4.99.25]
  MKLM6_4023: cell division protein [K03587; EC 3.4.16.4]
  MKLM6_4186: monofunctional biosynthetic peptidoglycan transglycosylase [K03814; EC 2.4.99.28]
  MKLM6_4208: NADH dehydrogenase [K03885; EC 1.6.5.9]
  MKLM6_2740: penicillin-binding protein 1B [K05365; EC 2.4.99.28, 3.4.16.4]
  MKLM6_4008: peptidase [K05366; EC 2.4.99.28, 3.4.16.4]
  MKLM6_3699: penicillin-binding protein 2 [K05515; EC 3.4.16.4]
  MKLM6_3067: D-alanyl-D-alanine carboxypeptidase [K07258; EC 3.4.16.4]
  MKLM6_3666: D-Ala-D-Ala carboxypeptidase [K07258; EC 3.4.16.4]
  MKLM6_2819: D-alanyl-D-alanine carboxypeptidase [K07260; EC 3.4.17.14]
  MKLM6_3290: diapolycopene oxygenase [K10210; EC 1.14.99.44]
  MKLM6_3209: MxaJ protein [K16254]
  MKLM6_3208: cytochrome c-L [K16255]
  MKLM6_3203: MxaA protein [K16256]
  MKLM6_3202: MxaC protein [K16257]

Name of this pathway: Metabolic pathways - Methylomonas koyamae
KEGG pathway mko01100
